One subsystem of AGORA2 Escherichia coli TW14301, a genome-scale metabolic model of Escherichia coli TW14301, version 2.01: 14 reactions and 15 genes.

reaction | equation | compartment | EC | gene rule | PMID
arabinose-5-phosphate isomerase | D-ribulose 5-phosphate(2-) <=> D-Arabinose 5-phosphate | cytosol | 5.3.1.13 | ECTW14301_RS06175 | -
altronate hydrolase | D-Altronate => 2-Dehydro-3-deoxy-D-gluconate + Water | cytosol | 4.2.1.7 | ECTW14301_RS06690 | -
2-dehydro-3-deoxygluconokinase | 2-Dehydro-3-deoxy-D-gluconate + ATP => 2-Dehydro-3-deoxy-D-gluconate 6-phosphate + ADP + proton | cytosol | 2.7.1.178, 2.7.1.45 | ECTW14301_RS04555 | -
L-arabinose isomerase | L-arabinose <=> L-Ribulose | cytosol | 5.3.1.4 | ECTW14301_RS23780 | -
glucuronate isomerase (D-glucuronate) | D-glucuronate <=> D-Fructuronate | cytosol | 5.3.1.12 | ECTW14301_RS06685 | -
Mannonate oxidoreductase | D-Mannonate + Nicotinamide adenine dinucleotide <=> D-Fructuronate + proton + Nicotinamide adenine dinucleotide - reduced | cytosol | 1.1.1.57 | ECTW14301_RS14940 or ECTW14301_RS00515 | -
glucuronate isomerase (D-galacturonate) | D-Galacturonate <=> D-Tagaturonate | cytosol | 5.3.1.12 | ECTW14301_RS06685 | -
tagaturonate reductase | D-Altronate + Nicotinamide adenine dinucleotide <=> proton + Nicotinamide adenine dinucleotide - reduced + D-Tagaturonate | cytosol | 1.1.1.58 | ECTW14301_RS15060 | -
3-keto-L-gulonate 6-phosphate decarboxylase | 3-keto-L-gulonate-6-phosphate + proton => Carbon dioxide + L-Xylulose 5-phosphate | cytosol | 4.1.1.85 | ECTW14301_RS01010 | -
L-ribulose-5-phosphate 3-epimerase | L-Ribulose 5-phosphate <=> L-Xylulose 5-phosphate | cytosol | 5.1.3.22, 5.-.-.- | 1005526.3.4056_38.peg or 1005526.3.4994_37.peg | -
D-mannonate hydrolyase | D-Mannonate => 2-Dehydro-3-deoxy-D-gluconate + Water | cytosol | 4.2.1.8 | ECTW14301_RS00520 | -
L-ribulose-phosphate 4-epimerase | L-Ribulose 5-phosphate <=> D-xylulose 5-phosphate(2-) | cytosol | 5.1.3.4 | ECTW14301_RS23785 | -
Rhamnulokinase | ATP + L-xylulose <=> ADP + proton + L-Xylulose 1-phosphate | cytosol | 2.7.1.5 | ECTW14301_RS02555 | -
xylose isomerase | aldehydo-D-xylose <=> D-xylulose | cytosol | 5.3.1.5 | ECTW14301_RS04325 | -

Subsystem: Pentose and glucuronate interconversions